A KEGG organism pathway
Organism: Hydrogenophaga sp. YM1 (Prokaryotes > Bacteria > Betaproteobacteria > Hydrogenophaga)
The steps and any description are KEGG's general ones. This genome's genes are matched to them by orthology.

[Genes]
* htpG (JNX00_18230): (GenBank) molecular chaperone HtpG [K04079]
* JNX00_03675: Hsp20/alpha crystallin family protein [K13993]
* JNX00_19515: Hsp20/alpha crystallin family protein [K13993]

The pathway described above: Protein processing in endoplasmic reticulum - Hydrogenophaga sp. YM1
KEGG pathway hyy04141
Class: Genetic Information Processing > Folding, sorting and degradation

The endoplasmic reticulum (ER) is a subcellular organelle where proteins are folded with the help of lumenal chaperones. Newly synthesized peptides enter the ER via the sec61 pore and are glycosylated. Correctly folded proteins are packaged into transport vesicles that shuttle them to the Golgi complex. Misfolded proteins are retained within the ER lumen in complex with molecular chaperones. Proteins that are terminally misfolded bind to BiP and are directed toward degradation through the proteasome in a process called ER-associated degradation (ERAD). Accumulation of misfolded proteins in the ER causes ER stress and activates a signaling pathway called the unfolded protein response (UPR). In certain severe situations, however, the protective mechanisms activated by the UPR are not sufficient to restore normal ER function and cells die by apoptosis.
